A KEGG organism pathway
Organism: Nocardioides sp. S5-5
Derived from the reference map by orthology, which does not show that the pathway is active here.
Only part of this genome's gene assignments is listed here.

Reactions
* L-Glutamate => L-Glutamyl-tRNA(Glu). tRNA(Glu) + L-Glutamate + ATP <=> L-Glutamyl-tRNA(Glu) + Diphosphate + AMP (R05578, EC 6.1.1.17). Catalysed by glutamyl-tRNA synthetase: gltX (ACUP6Y_07515).
* Uroporphyrinogen III => Coproporphyrinogen III. Uroporphyrinogen III <=> Coproporphyrinogen III + 4 CO2 (R03197, EC 4.1.1.37). Catalysed by uroporphyrinogen decarboxylase: hemE (ACUP6Y_18270).
* Uroporphyrinogen I => Coproporphyrinogen I. Uroporphyrinogen I <=> Coproporphyrinogen I + 4 CO2 (R04972, EC 4.1.1.37). Catalysed by uroporphyrinogen decarboxylase: hemE.

The pathway described above: Porphyrin metabolism - Nocardioides sp. S5-5
KEGG pathway nocs00860
Class: Metabolism > Metabolism of cofactors and vitamins
